UMP biosynthesis II in an organism or community that the file does not name
Subsystem of SGB_021 (petemeng/metagenomics-best-practices), a genome-scale metabolic model of an organism or community that the file does not name. It holds 11 reactions and 8 genes.

1. hydrogen-carbonate:L-glutamine amido-ligase (ADP-forming, carbamate-phosphorylating) (rxn00414_c0), EC 6.3.5.5
   H2O + 2 ATP + L-Glutamine + H2CO3 → Phosphate + 2 H+ + 2 ADP + L-Glutamate + Carbamoylphosphate  (cytosol)
   Genes: SGB_021__k141_16848_7 and SGB_021__k141_33326_1
   KEGG R00575; MetaNetX MNXR96485

2. Carbamoyl-phosphate:L-aspartate carbamoyltransferase (rxn01018_c0), EC 2.1.3.2
   Carbamoylphosphate + L-Aspartate ⇌ Phosphate + H+ + N-Carbamoyl-L-aspartate  (cytosol)
   KEGG R01397; MetaNetX MNXR96080

3. (S)-Dihydroorotate amidohydrolase (rxn01465_c0), EC 3.5.2.3
   H2O + S-Dihydroorotate ⇌ H+ + N-Carbamoyl-L-aspartate  (cytosol)
   Genes: SGB_021__k141_28735_2 or SGB_021__k141_45155_40
   KEGG R01993; MetaNetX MNXR97428

4. rxn07456 (rxn07456_c0), EC 6.3.5.5
   NH3 + 2 ATP + H2CO3 → Phosphate + 2 H+ + 2 ADP + Carbamoylphosphate  (cytosol)
   Genes: SGB_021__k141_16848_7 and SGB_021__k141_33326_1
   KEGG R07641; MetaNetX MNXR96486

5. (S)-dihydroorotate:quinone oxidoreductase (rxn08335_c0), EC 1.3.98.1
   S-Dihydroorotate + Ubiquinone-8 → Orotate + Ubiquinol-8  (cytosol)
   Genes: SGB_021__k141_34814_17

6. Orotidine-5'-phosphate:diphosphate phospho-alpha-D-ribosyl-transferase (rxn01362_c0), EC 2.4.2.10
   PRPP + Orotate → PPi + H+ + Orotidylic acid  (cytosol)
   Genes: SGB_021__k141_41678_2
   KEGG R01870; MetaNetX MNXR102231

7. orotidine-5'-phosphate carboxy-lyase (UMP-forming) (rxn00710_c0), EC 4.1.1.23
   H+ + Orotidylic acid → CO2 + UMP  (cytosol)
   Genes: SGB_021__k141_2649_9
   KEGG R00965; MetaNetX MNXR102190

8. dihydroorotic acid (menaquinone-8) (rxn08336_c0), EC 1.3.98.1
   S-Dihydroorotate + Menaquinone 8 → Orotate + Menaquinol 8  (cytosol)
   Genes: SGB_021__k141_55216_13

9. 5-fluorouridine monophosphate:diphosphate phospho-alpha-D-ribosyl-transferase (rxn11759_c0), EC 2.4.2.10
   PRPP + 5-FU → PPi + 5-Fluorouridine monophosphate  (cytosol)
   Genes: SGB_021__k141_41678_2
   KEGG R08231; MetaNetX MNXR95071

10. Fumarate dependent DHORD (rxn13251_c0), EC 1.3.98.1
   Fumarate + S-Dihydroorotate → Succinate + Orotate  (cytosol)
   Genes: SGB_021__k141_55216_13
   KEGG R01867; MetaNetX MNXR97425

11. Dihydroorotate dehydrogenase (rxn27812_c0), EC 1.3.98.1
   O2 + S-Dihydroorotate → H2O2 + Orotate  (cytosol)
   Genes: SGB_021__k141_55216_13

Genes: SGB_021__k141_16848_7, SGB_021__k141_33326_1, SGB_021__k141_2649_9, SGB_021__k141_41678_2, SGB_021__k141_28735_2, SGB_021__k141_45155_40, SGB_021__k141_34814_17, SGB_021__k141_55216_13